. (ModelSEED/MicrobiomeNotebooks): Valine, leucine and isoleucine degradation
Organism: Adlercreutzia equolifaciens DSM 19450
5 reactions and 2 genes.
The model file names no subsystems; reactions are grouped by the subsystem or pathway that their identifiers have in BiGG, VMH, KEGG or MetaCyc, so a group may be only a fragment of its pathway.

1. L-Isoleucine:2-oxoglutarate aminotransferase, EC 2.6.1.42
   2-Oxoglutarate + L-Isoleucine ⇌ L-Glutamate + 3MOP  (cytosol)
   Genes: JACNIE_09630

2. L-Valine:2-oxoglutarate aminotransferase, EC 2.6.1.42, 2.6.1.6
   2-Oxoglutarate + L-Valine ⇌ L-Glutamate + 3-Methyl-2-oxobutanoate  (cytosol)
   Genes: JACNIE_09630

3. L-Leucine:2-oxoglutarate aminotransferase, EC 2.6.1.42, 2.6.1.6, 2.6.1.67
   2-Oxoglutarate + L-Leucine ⇌ L-Glutamate + 4MOP  (cytosol)
   Genes: JACNIE_09630

4. (S)-3-Hydroxyisobutyryl-CoA hydro-lyase, EC 4.2.1.17
   H2O + Methacrylyl-CoA ⇌ (S)-3-Hydroxyisobutyryl-CoA  (cytosol)
   Genes: JACNIE_04825

5. (2S,3S)-3-Hydroxy-2-methylbutanoyl-CoA hydro-liase, EC 4.2.1.17
   2-methyl-3-hydroxy-butyryl-CoA ⇌ H2O + Tiglyl-CoA  (cytosol)
   Genes: JACNIE_04825